paerucumarin biosynthesis in an organism or community that the file does not name
Subsystem of Prokaryote_Universal (emmamglass/reconstructor), a genome-scale metabolic model of an organism or community that the file does not name. It holds 4 reactions.
The model file names no subsystems; reactions are grouped by the subsystem or pathway that their identifiers have in BiGG, VMH, KEGG or MetaCyc, so a group may be only a fragment of its pathway.

1. rxn42764_c, EC 4.1.99.24
   L-Tyrosine + D-Ribulose5-phosphate <=> H2O + Phosphate + Formaldehyde + Acetol + (2S)-3-(4-hydroxyphenyl)-2-isocyanopropanoate  (cytosol)

2. rxn44878_c, EC 1.14.20.9
   O2 + 2-Oxoglutarate + (2S)-3-(4-hydroxyphenyl)-2-isocyanopropanoate <=> H2O + CO2 + Succinate + (2E)-3-(4-hydroxyphenyl)-2-isocyanoprop-2-enoate  (cytosol)

3. rxn40500_c
   O2 + (2E)-3-(4-hydroxyphenyl)-2-isocyanoprop-2-enoate <=> H2O + (2E)-3-(3,4-dioxocyclohexa-1,5-dien-1-yl)-2-isocyanoprop-2-enoate  (cytosol)

4. rxn41532_c
   H+ + (2E)-3-(3,4-dioxocyclohexa-1,5-dien-1-yl)-2-isocyanoprop-2-enoate <=> 6,7-dihydroxy-3-isocyanochromen-2-one  (cytosol)